Phospholipid Biosynthesis CL(16:0/18:1(9Z)/14:0/18:1(9Z)) (SMP0001373, PW001357)

Organism: Escherichia coli
Category: Metabolite Pathway / Metabolic

Summary:
Phospholipids are membrane components in E. coli. The major phospholipids of E. coli are phosphatidylethanolamine, phosphatidylglycerol, and cardiolipin. All phospholipids contain sn-glycerol-3-phosphate esterified with fatty acids at the sn-1 and sn-2 positions. The reaction starts from a glycerone phosphate (dihydroxyacetone phosphate) produced in glycolysis. The glycerone phosphate is transformed into an sn-glycerol 3-phosphate (glycerol 3 phosphate) by NADPH-driven glycerol-3-phosphate dehydrogenase. sn-Glycerol 3-phosphate is transformed to a 1-acyl-sn-glycerol 3-phosphate (lysophosphatidic acid). This can be achieved by an sn-glycerol-3-phosphate acyltransferase that interacts either with a long-chain acyl-CoA or with an acyl-[acp]. The 1-acyl-sn-glycerol 3-phosphate is transformed into a 1,2-diacyl-sn-glycerol 3-phosphate (phosphatidic acid) through a 1-acylglycerol-3-phosphate O-acyltransferase. This compound is then converted into a CPD-diacylglycerol through a CTP phosphatidate cytididyltransferase. CPD-diacylglycerol can be transformed either into an L-1-phosphatidylserine or an L-1-phosphatidylglycerol-phosphate through a phosphatidylserine synthase or a phosphatidylglycerophosphate synthase, respectively. The L-1-phosphatidylserine transforms into L-1-phosphatidylethanolamine through a phosphatidylserine decarboxylase. On the other hand, L-1-phosphatidylglycerol-phosphate gets transformed into an L-1-phosphatidyl-glycerol through a phosphatidylglycerophosphatase. These 2 products combine to produce a cardiolipin and an ethanolamine. The L-1 phosphatidyl-glycerol can also interact with cardiolipin synthase resulting in a glycerol and a cardiolipin.

Reactions and transport:
1. Dihydroxyacetone phosphate + Hydrogen Ion + NADPH => NADP + Glycerol 3-phosphate; enzyme: glycerol-3-phosphate dehydrogenase (aerobic) (gpsA); EC 1.1.1.94
2. Acyl carrier protein (acpP) + Glycerol 3-phosphate => Acyl carrier protein (acpP) + LPA(18:1(9Z)/0:0); enzyme: Glycerol-3-phosphate acyltransferase (plsB)
3. LPA(18:1(9Z)/0:0) + Stearoyl-CoA => Coenzyme A + DG(19:1(9Z)/18:1(9Z)/0:0); enzyme: 1-acyl-sn-glycerol-3-phosphate acyltransferase (plsC)
4. Cytidine triphosphate + Hydrogen Ion + DG(19:1(9Z)/18:1(9Z)/0:0) => CDP-DG(19:1(9Z)/18:1(9Z)) + Pyrophosphate; enzyme: Phosphatidate cytidylyltransferase (cdsA)
5. CDP-DG(19:1(9Z)/18:1(9Z)) + Glycerol 3-phosphate => Cytidine monophosphate + Hydrogen Ion + PGP(18:1(9Z)/18:1(9Z)); enzyme: CDP-diacylglycerol--glycerol-3-phosphate 3-phosphatidyltransferase (pgsA)
6. Water + PGP(18:1(9Z)/18:1(9Z)) => PG(18:1(9Z)/18:1(9Z)) + Phosphate; enzyme: phosphatidylglycerophosphatase (pgpB, pgpA)
7. CDP-DG(19:1(9Z)/18:1(9Z)) + L-Serine => Cytidine monophosphate + Hydrogen Ion + PS(19:iso/18:1(9Z)); enzyme: CDP-diacylglycerol--serine O-phosphatidyltransferase (pssA)
8. Acyl carrier protein (acpP) + LPA(18:1(9Z)/0:0) => Acyl carrier protein (acpP) + DG(19:1(9Z)/18:1(9Z)/0:0); enzyme: 1-acyl-sn-glycerol-3-phosphate acyltransferase (plsC)
9. Octadecenoyl-CoA (N-C18:1CoA) + Glycerol 3-phosphate => Coenzyme A + LPA(18:1(9Z)/0:0); enzyme: Glycerol-3-phosphate acyltransferase (plsB)
10. PS(14:0/16:0) + Hydrogen Ion => PE(14:0/16:0) + Carbon dioxide; enzyme: Phosphatidylserine decarboxylase proenzyme (psd)
11. PE(14:0/16:0) + PG(18:1(9Z)/18:1(9Z)) => Ethanolamine + CL(16:0/18:1(9Z)/14:0/18:1(9Z)); enzyme: cardiolipin synthase c (clsC)

Linked pathways:
glycolysis and pyruvate dehydrogenase (SMP00807)

Proteins:
1-acyl-sn-glycerol-3-phosphate acyltransferase (plsC, P26647); Glycerol-3-phosphate dehydrogenase [NAD(P)+] (gpsA, P0A6S7); Phosphatidylglycerophosphatase A (pgpA, P18200); CDP-diacylglycerol--serine O-phosphatidyltransferase (pssA, P23830); Acyl carrier protein (acpP, P0A6A8); Glycerol-3-phosphate acyltransferase (plsB, P0A7A7); CDP-diacylglycerol--glycerol-3-phosphate 3-phosphatidyltransferase (pgsA, P0ABF8); cardiolipin synthase c (clsC, P75919); Phosphatidate cytidylyltransferase (cdsA, P0ABG1); Phosphatidylserine decarboxylase proenzyme (psd, P0A8K1); Phosphatidylglycerophosphatase B (pgpB, P0A924)

Metabolites:
CDP-DG(19:1(9Z)/18:1(9Z)); CL(16:0/18:1(9Z)/14:0/18:1(9Z)); Carbon dioxide; Coenzyme A; Cytidine monophosphate; Cytidine triphosphate; DG(19:1(9Z)/18:1(9Z)/0:0); Dihydroxyacetone phosphate; Ethanolamine; Glycerol 3-phosphate; Hydrogen Ion; L-Serine; LPA(18:1(9Z)/0:0); NADP; NADPH; Octadecenoyl-CoA (N-C18:1CoA); PE(14:0/16:0); PG(18:1(9Z)/18:1(9Z)); PGP(18:1(9Z)/18:1(9Z)); PS(14:0/16:0); PS(19:iso/18:1(9Z)); Phosphate; Pyrophosphate; Stearoyl-CoA; Water

References:
PMID 26443744, PMID 8041620, PMID 9278503, PMID 16738553, PMID 10074094, PMID 6251087, PMID 6997313, PMID 1557036, PMID 2995358, PMID 2002065, PMID 9205837, PMID 3042771, PMID 7610040, PMID 3003065, PMID 8195097, PMID 9097040, PMID 2846511, PMID 8940025